One subsystem of SRR9206066.asm1 (Gibbons-Lab/2021_microbiome_course_data), a genome-scale metabolic model of an organism or community that the file does not name: 7 reactions and 7 genes.
The model file names no subsystems; reactions are grouped by the subsystem or pathway that their identifiers have in BiGG, VMH, KEGG or MetaCyc, so a group may be only a fragment of its pathway.

1. A6PAG
   ATP + D-Galactose -> ADP + D-Galactose 6-phosphate + H+  (cytosol)

2. CD6P
   CTP + D-Fructose 6-phosphate -> CDP + D-Fructose 1,6-bisphosphate + H+  (cytosol)
   Genes: k141_34_163

3. D Fructose 1 phosphate D glyceraldehyde 3 phosphate lyase, EC 4.1.2.13
   D-Fructose 1-phosphate <-> Dihydroxyacetone phosphate + D-Glyceraldehyde  (cytosol)
   Genes: k141_38_376

4. ID6P
   D-Fructose 6-phosphate + ITP -> D-Fructose 1,6-bisphosphate + H+ + IDP  (cytosol)
   Genes: k141_34_163

5. Mannose 1 phosphate guanylyltransferase, EC 2.7.7.13
   GTP + H+ + D-Mannose 1-phosphate -> GDP-D-mannose + Diphosphate  (cytosol)
   Genes: k141_27_86 or k141_38_62 or k141_55_37

6. D sorbitol dehydrogenase  D fructose producing, EC 1.1.1.14, 1.1.1.15
   NAD+ + D-Sorbitol -> D-Fructose + H+ + NADH  (cytosol)
   Genes: k141_27_174 or k141_29_14

7. UTP:D-fructose-6-phosphate 1-phosphotransferase EC:2.7.1.11
   D-Fructose 6-phosphate + UTP -> D-Fructose 1,6-bisphosphate + H+ + UDP  (cytosol)
   Genes: k141_34_163

Subsystem: Fructose and mannose metabolism